Glycolysis/gluconeogenesis in Escherichia coli 99 0814
Subsystem of AGORA2 Escherichia coli 99 0814, a genome-scale metabolic model of Escherichia coli 99 0814, version 2.01. It holds 38 reactions and 64 genes.

reaction | equation | compartment | EC | gene rule | PMID
6-phospho-beta-glucosidase | Water + Salicin 6-phosphate → 2-(Hydroxymethyl)phenol + D-Glucose 6-phosphate | cytosol | 3.2.1.86 | BC51_RS07335 or WP_000110348.1 or WP_001310226.1 or WP_000078748.1 | -
alpha-D-Glucose 6-phosphate ketol-isomerase | D-Glucose 6-phosphate ⇌ beta-D-glucose 6-phosphate | cytosol | 5.3.1.9 | BC51_RS01910 or WP_000789986.1 | -
beta-D-Glucose 6-phosphate ketol-isomerase | beta-D-glucose 6-phosphate ⇌ D-Fructose 6-phosphate | cytosol | 5.3.1.9 | WP_000789986.1 or BC51_RS01910 | -
Phosphofructokinase | ATP + D-Fructose 6-phosphate → ADP + D-Fructose 1,6-bisphosphate + proton | cytosol | 2.7.1.11 | 1005434.3.2329_23.peg or 1005434.3.4719_22.peg | -
Fructose-Bisphosphate Aldolase | D-Fructose 1,6-bisphosphate ⇌ Dihydroxyacetone phosphate + Glyceraldehyde 3-phosphate | cytosol | 4.1.2.13 | 1005434.3.2800_4.peg or 1005434.3.3701_5.peg or 1005434.3.4234_5.peg | -
Triose-Phosphate Isomerase | Dihydroxyacetone phosphate ⇌ Glyceraldehyde 3-phosphate | cytosol | 5.3.1.1 | 1005434.3.4723_45.peg | -
Glyceraldehyde-3-Phosphate Dehydrogenase | Glyceraldehyde 3-phosphate + Nicotinamide adenine dinucleotide + hydrogenphosphate ⇌ 3-Phospho-D-glyceroyl phosphate + proton + Nicotinamide adenine dinucleotide - reduced | cytosol | 1.2.1.12, 1.2.1.59 | - | -
Acylphosphatase | 3-Phospho-D-glyceroyl phosphate + Water → 3-Phospho-D-glycerate + proton + hydrogenphosphate | cytosol | 3.6.1.7 | BC51_RS17830 | -
Phosphoglycerate Kinase | 3-Phospho-D-glycerate + ATP ⇌ 3-Phospho-D-glyceroyl phosphate + ADP | cytosol | 2.7.2.3 | 1005434.3.3702_30.peg | -
Diphosphoglyceromutase | 3-Phospho-D-glyceroyl phosphate ⇌ 2,3-bisphosphonato-D-glycerate(5-) + proton | cytosol | 5.4.2.4 | BC51_RS11615 or BC51_RS11660 or BC51_RS23455 | -
Phosphoglycerate Mutase | D-Glycerate 2-phosphate ⇌ 3-Phospho-D-glycerate | cytosol | 5.4.2.1, 5.4.2.11, 5.4.2.12 | 1005434.3.1081_33.peg or 1005434.3.4346_34.peg or 1005434.3.5228_33.peg | -
Fructose-Bisphosphatase | D-Fructose 1,6-bisphosphate + Water → D-Fructose 6-phosphate + hydrogenphosphate | cytosol | 3.1.3.11 | 1005434.3.3711_10.peg or 1005434.3.4729_10.peg or 1005434.3.5081_8.peg | -
Glucose-6-Phosphate Isomerase | D-Glucose 6-phosphate ⇌ D-Fructose 6-phosphate | cytosol | 5.3.1.9 | 1005434.3.4850_27.peg | -
phosphoglucomutase | beta D-Glucose 1-phosphate ⇌ beta-D-glucose 6-phosphate | cytosol | 5.4.2.2 | (WP_000775783.1 or BC51_RS15120) or (BC51_RS15120 or WP_000775783.1) | -
Phosphoglucomutase | D-Glucose 1-phosphate ⇌ D-Glucose 6-phosphate | cytosol | 5.4.2.2, 5.4.2.5, 5.4.2.8 | BC51_RS19590 or (BC51_RS15120 or WP_000775783.1) | -
Salicin 6 phosphate glucohydrolase | Water + Salicin 6-phosphate → 2-(Hydroxymethyl)phenol + beta-D-glucose 6-phosphate | cytosol | 3.2.1.86 | BC51_RS08275 or (WP_000110348.1 or WP_001310226.1 or WP_000078748.1 or BC51_RS07335) or (BC51_RS07335 or WP_000078748.1 or WP_001310226.1 or WP_000110348.1) | -
Arbutin 6-phosphate glucohydrolase | Arbutin 6-phosphate + Water → D-Glucose 6-phosphate + Hydroquinone | cytosol | 3.2.1.86 | BC51_RS07335 or WP_000110348.1 or WP_001310226.1 or WP_000078748.1 | -
Arbutin 6-phosphate glucohydrolase | Arbutin 6-phosphate + Water → beta-D-glucose 6-phosphate + Hydroquinone | cytosol | 3.2.1.86 | BC51_RS08275 or (BC51_RS07335 or WP_000110348.1 or WP_000078748.1 or WP_001310226.1) or (WP_000110348.1 or WP_000078748.1 or WP_001310226.1 or BC51_RS07335) | -
alpha-D-Hexose 1-phosphate 1,6-phosphomutase | alpha-D-Hexose 1-phosphate ⇌ alpha-D-Hexose 6-phosphate | cytosol | - | BC51_RS15120 or WP_000775783.1 | -
alcohol dehydrogenase (ethanol) | Ethanol + Nicotinamide adenine dinucleotide ⇌ Acetaldehyde + proton + Nicotinamide adenine dinucleotide - reduced | cytosol | 1.1.1.1, 1.1.1.71 | (BC51_RS04315 or BC51_RS21265 or BC51_RS15665 or BC51_RS00690 or BC51_RS14580) or (BC51_RS00690 or BC51_RS14580 or BC51_RS15665 or BC51_RS21265 or BC51_RS04315) | -
Aldehyde Dehydrogenase (Acetaldehyde, NAD) | Acetaldehyde + Water + Nicotinamide adenine dinucleotide → Acetate + 2 proton + Nicotinamide adenine dinucleotide - reduced | cytosol | 1.2.1.3, 1.2.1.5 | WP_001075665.1 or WP_000048659.1 or WP_000115947.1 or WP_000153502.1 or WP_001301920.1 | -
Acetyl Coenzyme A Synthetase | Acetate + ATP + Coenzyme A → Acetyl-CoA + AMP + Diphosphate | cytosol | 6.2.1.1 | BC51_RS01640 or WP_001685938.1 | -
pyruvate dehydrogenase (dihydrolipoamide) reversible | S-Acetyldihydrolipoamide + Coenzyme A ⇌ Acetyl-CoA + dihydrolipoamide | cytosol | 2.3.1.12 | BC51_RS22605 | -
pyruvate dehydrogenase (dihydrolipoamide dehydrogenase) | dihydrolipoamide + Nicotinamide adenine dinucleotide → proton + lipoamide + Nicotinamide adenine dinucleotide - reduced | cytosol | 1.8.1.4 | BC51_RS22600 or BC51_RS22600 or BC51_RS21405 | -
aldehyde dehydrogenase D glyceraldehyde NAD | D-Glyceraldehyde + Water + Nicotinamide adenine dinucleotide → D-glycerate + 2 proton + Nicotinamide adenine dinucleotide - reduced | cytosol | - | WP_001301920.1 or WP_000153502.1 or WP_000115947.1 or WP_000048659.1 or WP_001075665.1 | -
6-phospho-beta-glucosidase | 6-Phospho-beta-D-glucosyl-(1,4)-D-glucose + Water → D-Glucose 6-phosphate + D-glucose | cytosol | 3.2.1.86 | (WP_001310226.1 or WP_000078748.1 or WP_000110348.1 or BC51_RS07335) or (WP_001310226.1 or WP_000078748.1 or WP_000110348.1 or BC51_RS07335) | -
aldose 1-epimerase (glucose), reversible | beta D-glucose ⇌ D-glucose | cytosol | 5.1.3.3 | (BC51_RS19095 or WP_001167549.1) or BC51_RS19080 | -
Hexokinase (D-Glucose:ATP) | ATP + D-glucose → ADP + D-Glucose 6-phosphate + proton | cytosol | 2.7.1.1, 2.7.1.2 | BC51_RS23905 or WP_000170346.1 | -
Enolase | D-Glycerate 2-phosphate ⇌ Water + Phosphoenolpyruvate | cytosol | 4.2.1.11 | 1005434.3.3536_3.peg | -
Pyruvate Kinase | ADP + proton + Phosphoenolpyruvate → ATP + Pyruvate | cytosol | 2.7.1.40 | 1005434.3.2280_36.peg or 1005434.3.2473_36.peg | -
L-Lactate Dehydrogenase | L-lactate + Nicotinamide adenine dinucleotide ⇌ proton + Nicotinamide adenine dinucleotide - reduced + Pyruvate | cytosol | 1.1.1.27 | BC51_RS04235 or BC51_RS04235 | -
phosphoenolpyruvate synthase | ATP + Water + Pyruvate → AMP + 2 proton + Phosphoenolpyruvate + hydrogenphosphate | cytosol | 2.7.9.2 | WP_000069325.1 or BC51_RS13550 | -
fructose-1-phosphate kinase | ATP + D-Fructose 1-phosphate → ADP + D-Fructose 1,6-bisphosphate + proton | cytosol | 2.7.1.56 | ((WP_000091263.1 or BC51_RS10745) and unknown gene) or (BC51_RS19090 or WP_000053415.1) | -
Glucose-1-phosphatase, irreversible | D-Glucose 1-phosphate + Water → D-glucose + hydrogenphosphate | cytosol | - | BC51_RS17465 | -
glucose-1-phosphate adenylyltransferase | ATP + D-Glucose 1-phosphate + proton → ADP alpha-D-glucoside(2-) + Diphosphate | cytosol | 2.7.7.27 | (BC51_RS05105 or WP_000253975.1) and unknown gene | -
ATPD-glucose 6-phosphotransferase | ATP + beta D-glucose → ADP + beta-D-glucose 6-phosphate + proton | cytosol | 2.7.1.1 | WP_000170346.1 or BC51_RS23905 | -
3-Phospho-D-erythronate hydro-lyase | 3-Phospho-D-erythronate ⇌ Water + Phosphoenol-4-deoxy-3-tetrulosonate | cytosol | - | WP_001255621.1 or BC51_RS10300 | -
Phosphofructokinase | ATP + D-Tagatose 6-phosphate → ADP + proton + D-Tagatose 1,6-biphosphate | cytosol | 2.7.1.11 | ((WP_000091263.1 or BC51_RS10745) and unknown gene) or BC51_RS02510 or (BC51_RS19090 or WP_000053415.1) | -